Fatty Acid Degradation in Halobacteriovorax marinus SJ
Subsystem of KBase model GCF_000210915.2, a genome-scale metabolic model of Halobacteriovorax marinus SJ. It holds 7 reactions and 11 genes.
The model file names no subsystems; reactions are grouped by the subsystem or pathway that their identifiers have in BiGG, VMH, KEGG or MetaCyc, so a group may be only a fragment of its pathway.

reaction | equation | compartment | EC | gene rule | PMID
(S)-3-Hydroxybutanoyl-CoA:NAD+ oxidoreductase | NAD + (S)-3-Hydroxybutyryl-CoA <-> NADH + H+ + Acetoacetyl-CoA | cytosol | 1.1.1.211, 1.1.1.35 | BMS_RS08605 | -
Acetyl-CoA:acetyl-CoA C-acetyltransferase | 2 Acetyl-CoA <-> CoA + Acetoacetyl-CoA | cytosol | 2.3.1.9 | (BMS_RS13170 and BMS_RS08610 and BMS_RS09500 and BMS_RS06535) or (BMS_RS00985 and BMS_RS13170 and BMS_RS09500 and BMS_RS06535 and BMS_RS08610) | -
acyl-CoA dehydrogenase (octanoyl-CoA) | NADH + H+ + (2E)-Octenoyl-CoA -> NAD + Octanoyl-CoA | cytosol | - | BMS_RS16230 and BMS_RS13100 | -
acyl-CoA dehydrogenase (tetradecanoyl-CoA) | NADH + H+ + (2E)-Tetradecenoyl-CoA -> NAD + Myristoyl-CoA | cytosol | - | BMS_RS16230 and BMS_RS13100 | -
(S)-3-Hydroxybutanoyl-CoA 3-epimerase | (S)-3-Hydroxybutyryl-CoA <-> (R)-3-Hydroxybutanoyl-CoA | cytosol | 5.1.2.3 | BMS_RS08605 | -
(S)-3-Hydroxybutanoyl-CoA hydro-lyase | (S)-3-Hydroxybutyryl-CoA <-> H2O + Crotonyl-CoA | cytosol | 4.2.1.-, 4.2.1.17, 4.2.1.55 | BMS_RS07055 and BMS_RS08605 and BMS_RS09480 | -
Butanoyl-CoA:oxygen 2-oxidoreductase | Crotonyl-CoA + FADH2 -> FAD + H+ + Butyryl-CoA | cytosol | 1.3.3.6, 1.3.8.1, 1.3.99.- | BMS_RS13090 | -